MetaCyc:allantoin degradation to ureidoglycolate II (ammonia producing) in an organism or community that the file does not name
Subsystem of Model Exported from COBRA Toolbox (emilpaulitz/PCM), a genome-scale metabolic model of an organism or community that the file does not name. It holds 3 reactions and 5 genes.

reaction | equation | compartment | EC | gene rule | PMID
R02425: (S)-allantoin amidohydrolase | H2O, water + (S)-Allantoin => Allantoate | chloroplast | 3.5.2.5 | Potri.004G041800 or Potri.011G051100 | -
R02423: allantoate amidinohydrolase (decarboxylating) | H2O, water + H+, proton + Allantoate => CO2, carbon dioxide + Ammonia + (S)-Ureidoglycine | chloroplast | 3.5.3.9 | Potri.001G160100 | -
R05554: ureidoglycine aminohydrolase; | H2O, water + H+, proton + (S)-Ureidoglycine => Ammonia + (S)-Ureidoglycolate | chloroplast | 3.5.3.26 | Potri.001G150800 or Potri.003G083600 | -